Retinol metabolism in Lacticaseibacillus paracasei
Subsystem of Lactobacillus paracasei strain LC-Ikematsu (Tjmoutinho/Lactobacillus), a genome-scale metabolic model of Lacticaseibacillus paracasei. It holds 4 reactions and 3 genes.
The model file names no subsystems; reactions are grouped by the subsystem or pathway that their identifiers have in BiGG, VMH, KEGG or MetaCyc, so a group may be only a fragment of its pathway.

1. Palmitoyl-CoA:retinol O-acyltransferase, EC 2.3.1.76
   Palmitoyl-CoA + Retinol <-> CoA + Retinol palmitate  (cytosol)
   Genes: 1597__SBML_DOT5SBML_DOT__peg_._1743

2. Acyl-CoA:retinol O-acyltransferase, EC 2.3.1.76
   Retinol + Acyl-CoA <-> CoA + H+ + Retinyl ester  (cytosol)
   Genes: 1597__SBML_DOT5SBML_DOT__peg_._1743

3. Retinol:NAD+ oxidoreductase, EC 1.1.1.1, 1.1.1.105
   NAD + Retinol <-> NADH + H+ + Retinal  (cytosol)
   Genes: 1597__SBML_DOT5SBML_DOT__peg_._1581 or 1597__SBML_DOT5SBML_DOT__peg_._554

4. Palmitoyl-CoA:retinol O-acyltransferase, EC 2.3.1.76
   Palmitoyl-CoA + 11-cis-Retinol <-> CoA + 11-cis-Retinyl palmitate  (cytosol)
   Genes: 1597__SBML_DOT5SBML_DOT__peg_._1743